modelPP_EST (edkerk/pcSecYeastSpecies): Reactions with no subsystem (part 48 of 129)
Organism: Komagataella phaffii GS115
18090 reactions and 849 genes.

reaction | equation | compartment | EC | gene rule | PMID
r_PAS_chr3_0365_subunit_degradation | 841 H2O + 841 ATP + PAS_chr3_0365_subunit → 841 H+ + 841 Phosphate + 19 L-Glutamine + 55 L-Glutamate + 841 ADP + 10 L-Methionine + 50 L-Serine + 66 L-Alanine + 40 L-Aspartate + 45 Glycine + 33 L-Asparagine + 29 L-Arginine + L-Tryptophan + 21 L-Phenylalanine + 55 L-Lysine + 7 L-Tyrosine + 38 L-Threonine + L-Cysteine + 45 L-Leucine + 5 L-Histidine + 59 L-Valine + 24 L-Proline + 45 L-Isoleucine | cytoplasm | - | - | -
r_PAS_chr3_0368_SP_degradation | 27 H2O + 27 ATP + PAS_chr3_0368_sp → 27 H+ + 27 Phosphate + 27 ADP + L-Methionine + 2 L-Serine + 2 L-Alanine + L-Aspartate + 2 L-Asparagine + 2 L-Lysine + L-Threonine + 4 L-Leucine + 3 L-Valine + 2 L-Proline + L-Isoleucine | cytoplasm | - | - | -
r_PAS_chr3_0369_SP_degradation | 27 H2O + 27 ATP + PAS_chr3_0369_sp → 27 H+ + 27 Phosphate + 3 L-Glutamate + 27 ADP + L-Methionine + 4 L-Serine + L-Aspartate + 2 Glycine + L-Arginine + L-Phenylalanine + 2 L-Lysine + 2 L-Threonine + 2 L-Leucine + L-Valine + L-Isoleucine | cytoplasm | - | - | -
r_PAS_chr3_0386_SP_degradation | 27 H2O + 27 ATP + PAS_chr3_0386_sp → 27 H+ + 27 Phosphate + L-Glutamate + 27 ADP + L-Methionine + L-Serine + 2 Glycine + 2 L-Asparagine + 2 L-Arginine + 2 L-Phenylalanine + L-Threonine + 4 L-Leucine + L-Valine + 4 L-Isoleucine | cytoplasm | - | - | -
r_PAS_chr3_0402_subunit_degradation | 829 H2O + 829 ATP + PAS_chr3_0402_subunit → 829 H+ + 829 Phosphate + 39 L-Glutamine + 45 L-Glutamate + 829 ADP + 12 L-Methionine + 50 L-Serine + 38 L-Alanine + 42 L-Aspartate + 42 Glycine + 30 L-Asparagine + 30 L-Arginine + 3 L-Tryptophan + 15 L-Phenylalanine + 44 L-Lysine + 14 L-Tyrosine + 45 L-Threonine + 5 L-Cysteine + 62 L-Leucine + 6 L-Histidine + 46 L-Valine + 22 L-Proline + 49 L-Isoleucine | cytoplasm | - | - | -
r_PAS_chr3_0408_subunit_degradation | 470 H2O + 470 ATP + PAS_chr3_0408_subunit → 470 H+ + 470 Phosphate + 11 L-Glutamine + 24 L-Glutamate + 470 ADP + 11 L-Methionine + 18 L-Serine + 23 L-Alanine + 21 L-Aspartate + 16 Glycine + 9 L-Asparagine + 24 L-Arginine + 3 L-Tryptophan + 19 L-Phenylalanine + 27 L-Lysine + 15 L-Tyrosine + 24 L-Threonine + 5 L-Cysteine + 41 L-Leucine + 16 L-Histidine + 18 L-Valine + 21 L-Proline + 17 L-Isoleucine | cytoplasm | - | - | -
r_PAS_chr3_0409_SP_degradation | 27 H2O + 27 ATP + PAS_chr3_0409_sp → 27 H+ + 27 Phosphate + L-Glutamate + 27 ADP + L-Methionine + L-Serine + 4 L-Alanine + Glycine + L-Tryptophan + L-Lysine + L-Tyrosine + L-Threonine + L-Cysteine + L-Leucine + 2 L-Histidine + L-Valine + L-Proline + 3 L-Isoleucine | cytoplasm | - | - | -
r_PAS_chr3_0424_subunit_degradation | 210 H2O + 210 ATP + PAS_chr3_0424_subunit → 210 H+ + 210 Phosphate + 3 L-Glutamine + 7 L-Glutamate + 210 ADP + 4 L-Methionine + 8 L-Serine + 10 L-Alanine + 7 L-Aspartate + 11 Glycine + 4 L-Asparagine + 7 L-Arginine + 3 L-Tryptophan + 10 L-Phenylalanine + 8 L-Lysine + 10 L-Tyrosine + 7 L-Threonine + 3 L-Cysteine + 19 L-Leucine + 5 L-Histidine + 12 L-Valine + 12 L-Proline + 13 L-Isoleucine | cytoplasm | - | - | -
r_PAS_chr3_0425_SP_degradation | 27 H2O + 27 ATP + PAS_chr3_0425_sp → 27 H+ + 27 Phosphate + 2 L-Glutamine + 27 ADP + L-Methionine + L-Serine + L-Aspartate + Glycine + 2 L-Asparagine + 2 L-Phenylalanine + 2 L-Lysine + 2 L-Tyrosine + 2 L-Threonine + L-Leucine + 3 L-Proline + L-Isoleucine | cytoplasm | - | - | -
r_PAS_chr3_0429_subunit_degradation | 396 H2O + 396 ATP + PAS_chr3_0429_subunit → 396 H+ + 396 Phosphate + 11 L-Glutamine + 11 L-Glutamate + 396 ADP + 10 L-Methionine + 28 L-Serine + 11 L-Alanine + 7 L-Aspartate + 22 Glycine + 22 L-Asparagine + 9 L-Arginine + 5 L-Tryptophan + 11 L-Phenylalanine + 20 L-Lysine + 14 L-Tyrosine + 23 L-Threonine + 3 L-Cysteine + 39 L-Leucine + 6 L-Histidine + 21 L-Valine + 13 L-Proline + 20 L-Isoleucine | cytoplasm | - | - | -
r_PAS_chr3_0434_subunit_degradation | 910 H2O + 910 ATP + PAS_chr3_0434_subunit → 910 H+ + 910 Phosphate + 23 L-Glutamine + 38 L-Glutamate + 910 ADP + 8 L-Methionine + 72 L-Serine + 46 L-Alanine + 44 L-Aspartate + 42 Glycine + 44 L-Asparagine + 21 L-Arginine + 4 L-Tryptophan + 47 L-Phenylalanine + 45 L-Lysine + 30 L-Tyrosine + 40 L-Threonine + 10 L-Cysteine + 76 L-Leucine + 9 L-Histidine + 37 L-Valine + 24 L-Proline + 41 L-Isoleucine | cytoplasm | - | - | -
r_PAS_chr3_0454_SP_degradation | 27 H2O + 27 ATP + PAS_chr3_0454_sp → 27 H+ + 27 Phosphate + L-Glutamine + 27 ADP + L-Methionine + 2 L-Alanine + 2 L-Aspartate + L-Asparagine + L-Arginine + 2 L-Tryptophan + 3 L-Lysine + 2 L-Tyrosine + L-Threonine + 3 L-Leucine + L-Histidine + L-Proline | cytoplasm | - | - | -
r_PAS_chr3_0460_subunit_degradation | 301 H2O + 301 ATP + PAS_chr3_0460_subunit → 301 H+ + 301 Phosphate + 21 L-Glutamine + 16 L-Glutamate + 301 ADP + 2 L-Methionine + 23 L-Serine + 26 L-Alanine + 7 L-Aspartate + 9 Glycine + 9 L-Asparagine + 9 L-Arginine + 2 L-Tryptophan + 7 L-Phenylalanine + 17 L-Lysine + 4 L-Tyrosine + 11 L-Threonine + L-Cysteine + 24 L-Leucine + L-Histidine + 25 L-Valine + 5 L-Proline + 14 L-Isoleucine | cytoplasm | - | - | -
r_PAS_chr3_0462_subunit_degradation | 1275 H2O + 1275 ATP + PAS_chr3_0462_subunit → 1275 H+ + 1275 Phosphate + 26 L-Glutamine + 81 L-Glutamate + 1275 ADP + 11 L-Methionine + 63 L-Serine + 67 L-Alanine + 66 L-Aspartate + 81 Glycine + 44 L-Asparagine + 39 L-Arginine + 9 L-Tryptophan + 46 L-Phenylalanine + 83 L-Lysine + 35 L-Tyrosine + 51 L-Threonine + 6 L-Cysteine + 76 L-Leucine + 20 L-Histidine + 76 L-Valine + 36 L-Proline + 66 L-Isoleucine | cytoplasm | - | - | -
r_PAS_chr3_0467_SP_degradation | 27 H2O + 27 ATP + PAS_chr3_0467_sp → 27 H+ + 27 Phosphate + 2 L-Glutamine + 27 ADP + 3 L-Methionine + L-Serine + 2 L-Alanine + 2 L-Aspartate + L-Asparagine + 2 L-Arginine + L-Lysine + L-Threonine + 2 L-Valine + 2 L-Proline + 2 L-Isoleucine | cytoplasm | - | - | -
r_PAS_chr3_0482_subunit_degradation | 663 H2O + 663 ATP + PAS_chr3_0482_subunit → 663 H+ + 663 Phosphate + 22 L-Glutamine + 30 L-Glutamate + 663 ADP + 8 L-Methionine + 31 L-Serine + 32 L-Alanine + 27 L-Aspartate + 32 Glycine + 21 L-Asparagine + 21 L-Arginine + 3 L-Tryptophan + 18 L-Phenylalanine + 36 L-Lysine + 23 L-Tyrosine + 31 L-Threonine + 11 L-Cysteine + 54 L-Leucine + 8 L-Histidine + 27 L-Valine + 33 L-Proline + 43 L-Isoleucine | cytoplasm | - | - | -
r_PAS_chr3_0495_subunit_degradation | 1058 H2O + 1058 ATP + PAS_chr3_0495_subunit → 1058 H+ + 1058 Phosphate + 24 L-Glutamine + 36 L-Glutamate + 1058 ADP + 20 L-Methionine + 80 L-Serine + 62 L-Alanine + 37 L-Aspartate + 38 Glycine + 28 L-Asparagine + 22 L-Arginine + 13 L-Tryptophan + 41 L-Phenylalanine + 46 L-Lysine + 24 L-Tyrosine + 46 L-Threonine + 7 L-Cysteine + 101 L-Leucine + 11 L-Histidine + 59 L-Valine + 37 L-Proline + 83 L-Isoleucine | cytoplasm | - | - | -
r_PAS_chr3_0507_SP_degradation | 27 H2O + 27 ATP + PAS_chr3_0507_sp → 27 H+ + 27 Phosphate + L-Glutamine + 27 ADP + L-Methionine + 8 L-Serine + L-Alanine + 2 Glycine + L-Asparagine + L-Tyrosine + 2 L-Threonine + L-Valine + 3 L-Isoleucine | cytoplasm | - | - | -
r_PAS_chr3_0511_SP_degradation | 27 H2O + 27 ATP + PAS_chr3_0511_sp → 27 H+ + 27 Phosphate + L-Glutamate + 27 ADP + L-Methionine + 5 L-Serine + 2 L-Aspartate + L-Asparagine + 2 L-Arginine + L-Phenylalanine + 2 L-Lysine + 2 L-Threonine + L-Leucine + 3 L-Valine | cytoplasm | - | - | -
r_PAS_chr3_0519_subunit_degradation | 718 H2O + 718 ATP + PAS_chr3_0519_subunit → 718 H+ + 718 Phosphate + 15 L-Glutamine + 10 L-Glutamate + 718 ADP + 9 L-Methionine + 61 L-Serine + 32 L-Alanine + 21 L-Aspartate + 39 Glycine + 23 L-Asparagine + 12 L-Arginine + 8 L-Tryptophan + 41 L-Phenylalanine + 25 L-Lysine + 16 L-Tyrosine + 30 L-Threonine + 3 L-Cysteine + 80 L-Leucine + 8 L-Histidine + 45 L-Valine + 19 L-Proline + 57 L-Isoleucine | cytoplasm | - | - | -
r_PAS_chr3_0552_SP_degradation | 27 H2O + 27 ATP + PAS_chr3_0552_sp → 27 H+ + 27 Phosphate + 27 ADP + L-Methionine + 2 L-Alanine + Glycine + L-Arginine + L-Tyrosine + L-Threonine + 7 L-Leucine + 6 L-Valine + L-Isoleucine | cytoplasm | - | - | -
r_PAS_chr3_0561_SP_degradation | 27 H2O + 27 ATP + PAS_chr3_0561_sp → 27 H+ + 27 Phosphate + 27 ADP + L-Methionine + 2 L-Serine + L-Alanine + 2 Glycine + L-Arginine + 2 L-Phenylalanine + 2 L-Lysine + 3 L-Tyrosine + L-Leucine + 2 L-Histidine + L-Valine + 2 L-Proline + L-Isoleucine | cytoplasm | - | - | -
r_PAS_chr3_0568_subunit_degradation | 2265 H2O + 2265 ATP + PAS_chr3_0568_subunit → 2265 H+ + 2265 Phosphate + 82 L-Glutamine + 115 L-Glutamate + 2265 ADP + 56 L-Methionine + 160 L-Serine + 104 L-Alanine + 104 L-Aspartate + 111 Glycine + 64 L-Asparagine + 86 L-Arginine + 14 L-Tryptophan + 56 L-Phenylalanine + 91 L-Lysine + 68 L-Tyrosine + 102 L-Threonine + 20 L-Cysteine + 134 L-Leucine + 34 L-Histidine + 110 L-Valine + 133 L-Proline + 100 L-Isoleucine | cytoplasm | - | - | -
r_PAS_chr3_0570_subunit_degradation | 400 H2O + 400 ATP + PAS_chr3_0570_subunit → 400 H+ + 400 Phosphate + 6 L-Glutamine + 11 L-Glutamate + 400 ADP + 14 L-Methionine + 30 L-Serine + 19 L-Alanine + 8 L-Aspartate + 14 Glycine + 10 L-Asparagine + 13 L-Arginine + L-Tryptophan + 12 L-Phenylalanine + 22 L-Lysine + 14 L-Tyrosine + 25 L-Threonine + 3 L-Cysteine + 30 L-Leucine + 7 L-Histidine + 23 L-Valine + 16 L-Proline + 31 L-Isoleucine | cytoplasm | - | - | -
r_PAS_chr3_0574_subunit_degradation | 468 H2O + 468 ATP + PAS_chr3_0574_subunit → 468 H+ + 468 Phosphate + 11 L-Glutamine + 31 L-Glutamate + 468 ADP + 10 L-Methionine + 33 L-Serine + 15 L-Alanine + 24 L-Aspartate + 28 Glycine + 17 L-Asparagine + 20 L-Arginine + 9 L-Phenylalanine + 28 L-Lysine + 2 L-Tyrosine + 30 L-Threonine + 27 L-Leucine + 9 L-Histidine + 27 L-Valine + 25 L-Proline + 15 L-Isoleucine | cytoplasm | - | - | -
r_PAS_chr3_0576_subunit_degradation | 709 H2O + 709 ATP + PAS_chr3_0576_subunit → 709 H+ + 709 Phosphate + 27 L-Glutamine + 35 L-Glutamate + 709 ADP + 6 L-Methionine + 38 L-Serine + 61 L-Alanine + 23 L-Aspartate + 47 Glycine + 17 L-Asparagine + 35 L-Arginine + 2 L-Tryptophan + 17 L-Phenylalanine + 31 L-Lysine + 15 L-Tyrosine + 24 L-Threonine + 3 L-Cysteine + 59 L-Leucine + 2 L-Histidine + 53 L-Valine + 24 L-Proline + 28 L-Isoleucine | cytoplasm | - | - | -
r_PAS_chr3_0578_subunit_degradation | 414 H2O + 414 ATP + PAS_chr3_0578_subunit → 414 H+ + 414 Phosphate + 11 L-Glutamine + 25 L-Glutamate + 414 ADP + 8 L-Methionine + 26 L-Serine + 15 L-Alanine + 15 L-Aspartate + 22 Glycine + 10 L-Asparagine + 20 L-Arginine + 6 L-Tryptophan + 14 L-Phenylalanine + 20 L-Lysine + 9 L-Tyrosine + 18 L-Threonine + 2 L-Cysteine + 34 L-Leucine + 12 L-Histidine + 16 L-Valine + 16 L-Proline + 21 L-Isoleucine | cytoplasm | - | - | -
r_PAS_chr3_0579_SP_degradation | 27 H2O + 27 ATP + PAS_chr3_0579_sp → 27 H+ + 27 Phosphate + 2 L-Glutamine + 27 ADP + L-Methionine + 2 L-Serine + 5 L-Alanine + Glycine + 3 L-Arginine + 3 L-Phenylalanine + L-Lysine + L-Leucine + L-Valine + L-Isoleucine | cytoplasm | - | - | -
r_PAS_chr3_0585_subunit_degradation | 265 H2O + 265 ATP + PAS_chr3_0585_subunit → 265 H+ + 265 Phosphate + 9 L-Glutamine + 2 L-Glutamate + 265 ADP + 14 L-Methionine + 20 L-Serine + 13 L-Alanine + 11 L-Aspartate + 11 Glycine + 4 L-Asparagine + 15 L-Arginine + 4 L-Tryptophan + 7 L-Phenylalanine + 8 L-Lysine + 14 L-Tyrosine + 12 L-Threonine + 5 L-Cysteine + 10 L-Leucine + 6 L-Histidine + 17 L-Valine + 14 L-Proline + 9 L-Isoleucine | cytoplasm | - | - | -
r_PAS_chr3_0597_SP_degradation | 27 H2O + 27 ATP + PAS_chr3_0597_sp → 27 H+ + 27 Phosphate + 2 L-Glutamine + L-Glutamate + 27 ADP + L-Methionine + 3 L-Alanine + L-Asparagine + L-Arginine + 2 L-Threonine + 2 L-Leucine + 2 L-Histidine + 2 L-Valine + 3 L-Proline + L-Isoleucine | cytoplasm | - | - | -
r_PAS_chr3_0602_SP_degradation | 27 H2O + 27 ATP + PAS_chr3_0602_sp → 27 H+ + 27 Phosphate + L-Glutamate + 27 ADP + L-Methionine + 2 L-Serine + 2 L-Aspartate + Glycine + L-Tryptophan + 4 L-Phenylalanine + L-Lysine + L-Threonine + 2 L-Leucine + 2 L-Proline + 3 L-Isoleucine | cytoplasm | - | - | -
r_PAS_chr3_0615_subunit_degradation | 197 H2O + 197 ATP + PAS_chr3_0615_subunit → 197 H+ + 197 Phosphate + 8 L-Glutamine + 10 L-Glutamate + 197 ADP + 3 L-Methionine + 13 L-Serine + 12 L-Alanine + 6 L-Aspartate + 7 Glycine + 6 L-Asparagine + 11 L-Arginine + 6 L-Tryptophan + 6 L-Phenylalanine + 13 L-Lysine + 6 L-Tyrosine + 10 L-Threonine + 12 L-Leucine + L-Histidine + 6 L-Valine + 7 L-Proline + 10 L-Isoleucine | cytoplasm | - | - | -
r_PAS_chr3_0619_subunit_degradation | 274 H2O + 274 ATP + PAS_chr3_0619_subunit → 274 H+ + 274 Phosphate + 8 L-Glutamine + 19 L-Glutamate + 274 ADP + 4 L-Methionine + 10 L-Serine + 18 L-Alanine + 8 L-Aspartate + 10 Glycine + 4 L-Asparagine + 18 L-Arginine + 2 L-Tryptophan + 6 L-Phenylalanine + 12 L-Lysine + 15 L-Tyrosine + 15 L-Threonine + 10 L-Cysteine + 16 L-Leucine + L-Histidine + 6 L-Valine + 14 L-Proline + 16 L-Isoleucine | cytoplasm | - | - | -
r_PAS_chr3_0620_SP_degradation | 27 H2O + 27 ATP + PAS_chr3_0620_sp → 27 H+ + 27 Phosphate + 3 L-Glutamine + 27 ADP + L-Methionine + Glycine + L-Arginine + L-Tryptophan + L-Phenylalanine + L-Lysine + 2 L-Threonine + 4 L-Leucine + 3 L-Valine + 3 L-Isoleucine | cytoplasm | - | - | -
r_PAS_chr3_0623_subunit_degradation | 444 H2O + 444 ATP + PAS_chr3_0623_subunit → 444 H+ + 444 Phosphate + 18 L-Glutamine + 21 L-Glutamate + 444 ADP + 8 L-Methionine + 34 L-Serine + 31 L-Alanine + 17 L-Aspartate + 18 Glycine + 11 L-Asparagine + 14 L-Arginine + 2 L-Tryptophan + 18 L-Phenylalanine + 22 L-Lysine + 6 L-Tyrosine + 19 L-Threonine + 3 L-Cysteine + 30 L-Leucine + 8 L-Histidine + 23 L-Valine + 13 L-Proline + 27 L-Isoleucine | cytoplasm | - | - | -
r_PAS_chr3_0631_subunit_degradation | 449 H2O + 449 ATP + PAS_chr3_0631_subunit → 449 H+ + 449 Phosphate + 15 L-Glutamine + 17 L-Glutamate + 449 ADP + 8 L-Methionine + 30 L-Serine + 12 L-Alanine + 16 L-Aspartate + 24 Glycine + 18 L-Asparagine + 19 L-Arginine + 4 L-Tryptophan + 20 L-Phenylalanine + 22 L-Lysine + 17 L-Tyrosine + 24 L-Threonine + 6 L-Cysteine + 36 L-Leucine + 9 L-Histidine + 19 L-Valine + 16 L-Proline + 15 L-Isoleucine | cytoplasm | - | - | -
r_PAS_chr3_0647_subunit_degradation | 634 H2O + 634 ATP + PAS_chr3_0647_subunit → 634 H+ + 634 Phosphate + 23 L-Glutamine + 33 L-Glutamate + 634 ADP + 11 L-Methionine + 41 L-Serine + 46 L-Alanine + 18 L-Aspartate + 38 Glycine + 28 L-Asparagine + 19 L-Arginine + 2 L-Tryptophan + 21 L-Phenylalanine + 29 L-Lysine + 6 L-Tyrosine + 31 L-Threonine + 3 L-Cysteine + 46 L-Leucine + 10 L-Histidine + 35 L-Valine + 22 L-Proline + 27 L-Isoleucine | cytoplasm | - | - | -
r_PAS_chr3_0649_SP_degradation | 27 H2O + 27 ATP + PAS_chr3_0649_sp → 27 H+ + 27 Phosphate + 2 L-Glutamate + 27 ADP + L-Methionine + 2 L-Serine + L-Alanine + L-Aspartate + Glycine + 2 L-Asparagine + 2 L-Arginine + 2 L-Phenylalanine + 2 L-Lysine + 2 L-Leucine + L-Histidine + L-Valine + L-Proline | cytoplasm | - | - | -
r_PAS_chr3_0651_subunit_degradation | 536 H2O + 536 ATP + PAS_chr3_0651_subunit → 536 H+ + 536 Phosphate + 17 L-Glutamine + 29 L-Glutamate + 536 ADP + 5 L-Methionine + 40 L-Serine + 25 L-Alanine + 24 L-Aspartate + 19 Glycine + 16 L-Asparagine + 23 L-Arginine + 2 L-Tryptophan + 13 L-Phenylalanine + 37 L-Lysine + 14 L-Tyrosine + 18 L-Threonine + 2 L-Cysteine + 53 L-Leucine + 9 L-Histidine + 23 L-Valine + 20 L-Proline + 25 L-Isoleucine | cytoplasm | - | - | -
r_PAS_chr3_0659_subunit_degradation | 1030 H2O + 1030 ATP + PAS_chr3_0659_subunit → 1030 H+ + 1030 Phosphate + 27 L-Glutamine + 52 L-Glutamate + 1030 ADP + 22 L-Methionine + 49 L-Serine + 67 L-Alanine + 38 L-Aspartate + 74 Glycine + 47 L-Asparagine + 30 L-Arginine + 9 L-Tryptophan + 32 L-Phenylalanine + 50 L-Lysine + 17 L-Tyrosine + 55 L-Threonine + 10 L-Cysteine + 69 L-Leucine + 13 L-Histidine + 41 L-Valine + 42 L-Proline + 50 L-Isoleucine | cytoplasm | - | - | -
r_PAS_chr3_0674_SP_degradation | 27 H2O + 27 ATP + PAS_chr3_0674_sp → 27 H+ + 27 Phosphate + L-Glutamate + 27 ADP + L-Methionine + L-Serine + 2 Glycine + L-Asparagine + L-Arginine + 3 L-Phenylalanine + 3 L-Lysine + L-Cysteine + 4 L-Leucine + L-Histidine + L-Valine + L-Isoleucine | cytoplasm | - | - | -
r_PAS_chr3_0703_subunit_degradation | 1315 H2O + 1315 ATP + PAS_chr3_0703_subunit → 1315 H+ + 1315 Phosphate + 35 L-Glutamine + 70 L-Glutamate + 1315 ADP + 25 L-Methionine + 74 L-Serine + 61 L-Alanine + 57 L-Aspartate + 47 Glycine + 52 L-Asparagine + 42 L-Arginine + 22 L-Tryptophan + 44 L-Phenylalanine + 86 L-Lysine + 35 L-Tyrosine + 62 L-Threonine + 14 L-Cysteine + 100 L-Leucine + 20 L-Histidine + 49 L-Valine + 49 L-Proline + 69 L-Isoleucine | cytoplasm | - | - | -
r_PAS_chr3_0707_subunit_degradation | 404 H2O + 404 ATP + PAS_chr3_0707_subunit → 404 H+ + 404 Phosphate + 11 L-Glutamine + 32 L-Glutamate + 404 ADP + 3 L-Methionine + 30 L-Serine + 11 L-Alanine + 26 L-Aspartate + 18 Glycine + 17 L-Asparagine + 11 L-Arginine + 5 L-Tryptophan + 14 L-Phenylalanine + 20 L-Lysine + 11 L-Tyrosine + 18 L-Threonine + 3 L-Cysteine + 20 L-Leucine + 8 L-Histidine + 22 L-Valine + 16 L-Proline + 16 L-Isoleucine | cytoplasm | - | - | -
r_PAS_chr3_0733_SP_degradation | 27 H2O + 27 ATP + PAS_chr3_0733_sp → 27 H+ + 27 Phosphate + L-Glutamine + 2 L-Glutamate + 27 ADP + L-Methionine + 2 L-Serine + 2 L-Alanine + 3 L-Aspartate + L-Asparagine + 3 L-Lysine + L-Threonine + L-Leucine + 2 L-Proline + 2 L-Isoleucine | cytoplasm | - | - | -
r_PAS_chr3_0735_SP_degradation | 27 H2O + 27 ATP + PAS_chr3_0735_sp → 27 H+ + 27 Phosphate + 2 L-Glutamine + 27 ADP + L-Methionine + 2 L-Serine + 2 L-Alanine + L-Arginine + L-Phenylalanine + L-Tyrosine + 2 L-Threonine + 4 L-Leucine + 2 L-Valine + 2 L-Proline + L-Isoleucine | cytoplasm | - | - | -
r_PAS_chr3_0741_SP_degradation | 20 H2O + 20 ATP + PAS_chr3_0741_sp → 20 H+ + 20 Phosphate + 20 ADP + L-Methionine + 2 L-Serine + 2 Glycine + 3 L-Phenylalanine + L-Lysine + 3 L-Leucine + L-Valine + 3 L-Isoleucine | cytoplasm | - | - | -
r_PAS_chr3_0756_SP_degradation | 27 H2O + 27 ATP + PAS_chr3_0756_sp → 27 H+ + 27 Phosphate + L-Glutamine + 27 ADP + L-Methionine + L-Serine + 4 L-Alanine + 2 L-Aspartate + 2 Glycine + L-Arginine + L-Lysine + 2 L-Threonine + L-Leucine + L-Histidine + 4 L-Valine | cytoplasm | - | - | -
r_PAS_chr3_0763_SP_degradation | 27 H2O + 27 ATP + PAS_chr3_0763_sp → 27 H+ + 27 Phosphate + 2 L-Glutamine + 3 L-Glutamate + 27 ADP + L-Methionine + 4 L-Alanine + 3 L-Aspartate + Glycine + L-Asparagine + L-Lysine + 3 L-Proline + 2 L-Isoleucine | cytoplasm | - | - | -
r_PAS_chr3_0765_subunit_degradation | 819 H2O + 819 ATP + PAS_chr3_0765_subunit → 819 H+ + 819 Phosphate + 21 L-Glutamine + 33 L-Glutamate + 819 ADP + 8 L-Methionine + 54 L-Serine + 23 L-Alanine + 40 L-Aspartate + 25 Glycine + 34 L-Asparagine + 27 L-Arginine + 6 L-Tryptophan + 32 L-Phenylalanine + 46 L-Lysine + 21 L-Tyrosine + 37 L-Threonine + 13 L-Cysteine + 69 L-Leucine + 17 L-Histidine + 32 L-Valine + 37 L-Proline + 56 L-Isoleucine | cytoplasm | - | - | -
r_PAS_chr3_0769_SP_degradation | 27 H2O + 27 ATP + PAS_chr3_0769_sp → 27 H+ + 27 Phosphate + L-Glutamate + 27 ADP + 2 L-Methionine + L-Serine + 2 L-Alanine + 2 L-Aspartate + Glycine + 2 L-Asparagine + L-Tyrosine + L-Threonine + 3 L-Leucine + L-Valine + 3 L-Proline + L-Isoleucine | cytoplasm | - | - | -
r_PAS_chr3_0799_subunit_degradation | 1485 H2O + 1485 ATP + PAS_chr3_0799_subunit → 1485 H+ + 1485 Phosphate + 36 L-Glutamine + 96 L-Glutamate + 1485 ADP + 17 L-Methionine + 78 L-Serine + 106 L-Alanine + 57 L-Aspartate + 77 Glycine + 50 L-Asparagine + 50 L-Arginine + 10 L-Tryptophan + 46 L-Phenylalanine + 69 L-Lysine + 37 L-Tyrosine + 58 L-Threonine + 7 L-Cysteine + 106 L-Leucine + 20 L-Histidine + 95 L-Valine + 52 L-Proline + 77 L-Isoleucine | cytoplasm | - | - | -
r_PAS_chr3_0808_subunit_degradation | 626 H2O + 626 ATP + PAS_chr3_0808_subunit → 626 H+ + 626 Phosphate + 14 L-Glutamine + 37 L-Glutamate + 626 ADP + 16 L-Methionine + 24 L-Serine + 37 L-Alanine + 32 L-Aspartate + 36 Glycine + 12 L-Asparagine + 34 L-Arginine + 6 L-Tryptophan + 24 L-Phenylalanine + 24 L-Lysine + 20 L-Tyrosine + 21 L-Threonine + 4 L-Cysteine + 46 L-Leucine + 17 L-Histidine + 32 L-Valine + 24 L-Proline + 23 L-Isoleucine | cytoplasm | - | - | -
r_PAS_chr3_0819_subunit_degradation | 187 H2O + 187 ATP + PAS_chr3_0819_subunit → 187 H+ + 187 Phosphate + 11 L-Glutamine + 6 L-Glutamate + 187 ADP + 2 L-Methionine + 15 L-Serine + 13 L-Alanine + 2 L-Aspartate + 10 Glycine + 6 L-Asparagine + 5 L-Arginine + L-Tryptophan + 5 L-Phenylalanine + 13 L-Lysine + 7 L-Tyrosine + 9 L-Threonine + 11 L-Leucine + 2 L-Histidine + 13 L-Valine + 5 L-Proline + 9 L-Isoleucine | cytoplasm | - | - | -
r_PAS_chr3_0821_SP_degradation | 27 H2O + 27 ATP + PAS_chr3_0821_sp → 27 H+ + 27 Phosphate + 27 ADP + L-Methionine + 4 L-Serine + Glycine + L-Tryptophan + 2 L-Phenylalanine + 2 L-Tyrosine + 3 L-Threonine + 4 L-Leucine + 2 L-Valine + L-Proline | cytoplasm | - | - | -
r_PAS_chr3_0822_SP_degradation | 27 H2O + 27 ATP + PAS_chr3_0822_sp → 27 H+ + 27 Phosphate + 2 L-Glutamine + 27 ADP + L-Methionine + L-Serine + L-Alanine + L-Aspartate + L-Asparagine + L-Arginine + L-Tryptophan + 3 L-Lysine + 6 L-Leucine + L-Histidine + L-Proline + L-Isoleucine | cytoplasm | - | - | -
r_PAS_chr3_0824_subunit_degradation | 187 H2O + 187 ATP + PAS_chr3_0824_subunit → 187 H+ + 187 Phosphate + 5 L-Glutamine + 18 L-Glutamate + 187 ADP + 2 L-Methionine + 9 L-Serine + 13 L-Alanine + 7 L-Aspartate + 4 Glycine + 5 L-Asparagine + 12 L-Arginine + 8 L-Phenylalanine + 8 L-Lysine + 8 L-Tyrosine + 6 L-Threonine + 2 L-Cysteine + 12 L-Leucine + 3 L-Histidine + 12 L-Valine + 5 L-Proline + 6 L-Isoleucine | cytoplasm | - | - | -
r_PAS_chr3_0831_subunit_degradation | 416 H2O + 416 ATP + PAS_chr3_0831_subunit → 416 H+ + 416 Phosphate + 16 L-Glutamine + 15 L-Glutamate + 416 ADP + 6 L-Methionine + 21 L-Serine + 30 L-Alanine + 9 L-Aspartate + 38 Glycine + 14 L-Asparagine + 9 L-Arginine + 10 L-Phenylalanine + 20 L-Lysine + 5 L-Tyrosine + 19 L-Threonine + 4 L-Cysteine + 21 L-Leucine + 6 L-Histidine + 28 L-Valine + 18 L-Proline + 32 L-Isoleucine | cytoplasm | - | - | -
r_PAS_chr3_0845_subunit_degradation | 520 H2O + 520 ATP + PAS_chr3_0845_subunit → 520 H+ + 520 Phosphate + 12 L-Glutamine + 25 L-Glutamate + 520 ADP + 9 L-Methionine + 28 L-Serine + 20 L-Alanine + 26 L-Aspartate + 23 Glycine + 17 L-Asparagine + 27 L-Arginine + 10 L-Tryptophan + 25 L-Phenylalanine + 30 L-Lysine + 12 L-Tyrosine + 10 L-Threonine + 6 L-Cysteine + 32 L-Leucine + 8 L-Histidine + 29 L-Valine + 31 L-Proline + 21 L-Isoleucine | cytoplasm | - | - | -
r_PAS_chr3_0859_SP_degradation | 27 H2O + 27 ATP + PAS_chr3_0859_sp → 27 H+ + 27 Phosphate + 2 L-Glutamine + L-Glutamate + 27 ADP + L-Methionine + 2 L-Serine + 2 L-Alanine + 2 L-Aspartate + 2 L-Asparagine + 2 L-Arginine + L-Phenylalanine + L-Lysine + 3 L-Leucine + 2 L-Valine | cytoplasm | - | - | -
r_PAS_chr3_0868_subunit_degradation | 458 H2O + 458 ATP + PAS_chr3_0868_subunit → 458 H+ + 458 Phosphate + 11 L-Glutamine + 21 L-Glutamate + 458 ADP + 8 L-Methionine + 28 L-Serine + 23 L-Alanine + 17 L-Aspartate + 36 Glycine + 20 L-Asparagine + 11 L-Arginine + 2 L-Tryptophan + 11 L-Phenylalanine + 24 L-Lysine + 14 L-Tyrosine + 22 L-Threonine + 2 L-Cysteine + 41 L-Leucine + 6 L-Histidine + 23 L-Valine + 11 L-Proline + 23 L-Isoleucine | cytoplasm | - | - | -
r_PAS_chr3_0882_SP_degradation | 33 H2O + 33 ATP + PAS_chr3_0882_sp → 33 H+ + 33 Phosphate + L-Glutamate + 33 ADP + L-Methionine + 3 L-Serine + L-Asparagine + 2 L-Arginine + 2 L-Tryptophan + 2 L-Phenylalanine + 2 L-Tyrosine + 4 L-Leucine + L-Histidine + L-Valine + 2 L-Proline + 4 L-Isoleucine | cytoplasm | - | - | -
r_PAS_chr3_0891_SP_degradation | 27 H2O + 27 ATP + PAS_chr3_0891_sp → 27 H+ + 27 Phosphate + L-Glutamine + 2 L-Glutamate + 27 ADP + L-Methionine + 4 L-Serine + L-Aspartate + Glycine + 2 L-Arginine + 2 L-Tyrosine + L-Cysteine + 2 L-Leucine + L-Valine + L-Proline + 2 L-Isoleucine | cytoplasm | - | - | -
r_PAS_chr3_0906_subunit_degradation | 315 H2O + 315 ATP + PAS_chr3_0906_subunit → 315 H+ + 315 Phosphate + 6 L-Glutamine + 17 L-Glutamate + 315 ADP + 4 L-Methionine + 18 L-Serine + 18 L-Alanine + 14 L-Aspartate + 15 Glycine + 7 L-Asparagine + 14 L-Arginine + 3 L-Tryptophan + 15 L-Phenylalanine + 17 L-Lysine + 6 L-Tyrosine + 17 L-Threonine + L-Cysteine + 16 L-Leucine + 4 L-Histidine + 16 L-Valine + 14 L-Proline + 22 L-Isoleucine | cytoplasm | - | - | -
r_PAS_chr3_0907_SP_degradation | 27 H2O + 27 ATP + PAS_chr3_0907_sp → 27 H+ + 27 Phosphate + L-Glutamine + 27 ADP + L-Methionine + 2 L-Alanine + 2 L-Arginine + 4 L-Phenylalanine + L-Tyrosine + 2 L-Leucine + 3 L-Valine + 3 L-Proline + 2 L-Isoleucine | cytoplasm | - | - | -
r_PAS_chr3_0911_SP_degradation | 27 H2O + 27 ATP + PAS_chr3_0911_sp → 27 H+ + 27 Phosphate + 27 ADP + L-Methionine + 2 L-Serine + 3 Glycine + L-Asparagine + L-Tryptophan + L-Phenylalanine + L-Lysine + L-Tyrosine + 2 L-Threonine + 3 L-Histidine + 3 L-Proline + 2 L-Isoleucine | cytoplasm | - | - | -
r_PAS_chr3_0916_SP_degradation | 27 H2O + 27 ATP + PAS_chr3_0916_sp → 27 H+ + 27 Phosphate + 27 ADP + L-Methionine + 4 L-Serine + 4 L-Alanine + L-Aspartate + Glycine + L-Asparagine + L-Phenylalanine + 2 L-Lysine + L-Threonine + 2 L-Leucine + L-Valine + L-Proline + L-Isoleucine | cytoplasm | - | - | -
r_PAS_chr3_0922_SP_degradation | 27 H2O + 27 ATP + PAS_chr3_0922_sp → 27 H+ + 27 Phosphate + L-Glutamine + 27 ADP + 2 L-Methionine + L-Serine + 2 L-Alanine + 2 L-Asparagine + L-Arginine + L-Tryptophan + L-Phenylalanine + L-Lysine + 2 L-Tyrosine + 3 L-Threonine + L-Leucine + 2 L-Histidine + L-Isoleucine | cytoplasm | - | - | -
r_PAS_chr3_0929_SP_degradation | 23 H2O + 23 ATP + PAS_chr3_0929_sp → 23 H+ + 23 Phosphate + 23 ADP + L-Methionine + L-Serine + L-Alanine + L-Asparagine + L-Phenylalanine + L-Tyrosine + L-Threonine + L-Cysteine + 5 L-Leucine + L-Histidine + 2 L-Valine + 2 L-Isoleucine | cytoplasm | - | - | -
r_PAS_chr3_0937_subunit_degradation | 655 H2O + 655 ATP + PAS_chr3_0937_subunit → 655 H+ + 655 Phosphate + 19 L-Glutamine + 32 L-Glutamate + 655 ADP + 9 L-Methionine + 45 L-Serine + 35 L-Alanine + 33 L-Aspartate + 27 Glycine + 34 L-Asparagine + 22 L-Arginine + 2 L-Tryptophan + 28 L-Phenylalanine + 33 L-Lysine + 19 L-Tyrosine + 20 L-Threonine + 4 L-Cysteine + 49 L-Leucine + 7 L-Histidine + 35 L-Valine + 23 L-Proline + 29 L-Isoleucine | cytoplasm | - | - | -
r_PAS_chr3_0942_subunit_degradation | 144 H2O + 144 ATP + PAS_chr3_0942_subunit → 144 H+ + 144 Phosphate + 8 L-Glutamine + 4 L-Glutamate + 144 ADP + 7 L-Methionine + 4 L-Serine + 7 L-Alanine + 9 L-Aspartate + 8 Glycine + 6 L-Asparagine + 5 L-Arginine + 2 L-Tryptophan + 6 L-Phenylalanine + 6 L-Lysine + 3 L-Tyrosine + 6 L-Threonine + 9 L-Cysteine + 6 L-Leucine + L-Histidine + 5 L-Valine + 6 L-Proline + 4 L-Isoleucine | cytoplasm | - | - | -
r_PAS_chr3_0944_SP_degradation | 27 H2O + 27 ATP + PAS_chr3_0944_sp → 27 H+ + 27 Phosphate + 27 ADP + L-Methionine + 2 L-Serine + L-Alanine + L-Arginine + L-Tyrosine + 3 L-Threonine + L-Cysteine + 6 L-Leucine + 2 L-Valine + 3 L-Isoleucine | cytoplasm | - | - | -
r_PAS_chr3_0957_SP_degradation | 27 H2O + 27 ATP + PAS_chr3_0957_sp → 27 H+ + 27 Phosphate + 2 L-Glutamine + 3 L-Glutamate + 27 ADP + L-Methionine + 3 L-Serine + 2 L-Lysine + L-Threonine + 5 L-Leucine + 2 L-Valine + 2 L-Isoleucine | cytoplasm | - | - | -
r_PAS_chr3_0975_subunit_degradation | 361 H2O + 361 ATP + PAS_chr3_0975_subunit → 361 H+ + 361 Phosphate + 10 L-Glutamine + 12 L-Glutamate + 361 ADP + 4 L-Methionine + 13 L-Serine + 30 L-Alanine + 15 L-Aspartate + 26 Glycine + 15 L-Asparagine + 12 L-Arginine + L-Tryptophan + 16 L-Phenylalanine + 19 L-Lysine + 4 L-Tyrosine + 13 L-Threonine + 7 L-Cysteine + 22 L-Leucine + 4 L-Histidine + 29 L-Valine + 10 L-Proline + 17 L-Isoleucine | cytoplasm | - | - | -
r_PAS_chr3_0999_SP_degradation | 27 H2O + 27 ATP + PAS_chr3_0999_sp → 27 H+ + 27 Phosphate + 2 L-Glutamine + 27 ADP + L-Methionine + L-Serine + L-Alanine + 2 L-Aspartate + 3 L-Phenylalanine + 2 L-Tyrosine + L-Threonine + 3 L-Leucine + 2 L-Histidine + L-Proline + 2 L-Isoleucine | cytoplasm | - | - | -
r_PAS_chr3_1012_subunit_degradation | 399 H2O + 399 ATP + PAS_chr3_1012_subunit → 399 H+ + 399 Phosphate + 16 L-Glutamine + 24 L-Glutamate + 399 ADP + 7 L-Methionine + 21 L-Serine + 21 L-Alanine + 13 L-Aspartate + 23 Glycine + 11 L-Asparagine + 14 L-Arginine + 10 L-Phenylalanine + 24 L-Lysine + 18 L-Tyrosine + 15 L-Threonine + 5 L-Cysteine + 27 L-Leucine + 3 L-Histidine + 17 L-Valine + 10 L-Proline + 29 L-Isoleucine | cytoplasm | - | - | -
r_PAS_chr3_1021_subunit_degradation | 767 H2O + 767 ATP + PAS_chr3_1021_subunit → 767 H+ + 767 Phosphate + 15 L-Glutamine + 32 L-Glutamate + 767 ADP + 14 L-Methionine + 48 L-Serine + 34 L-Alanine + 37 L-Aspartate + 50 Glycine + 25 L-Asparagine + 22 L-Arginine + 5 L-Tryptophan + 19 L-Phenylalanine + 42 L-Lysine + 18 L-Tyrosine + 45 L-Threonine + 6 L-Cysteine + 51 L-Leucine + 15 L-Histidine + 47 L-Valine + 32 L-Proline + 34 L-Isoleucine | cytoplasm | - | - | -
r_PAS_chr3_1033_SP_degradation | 22 H2O + 22 ATP + PAS_chr3_1033_sp → 22 H+ + 22 Phosphate + 22 ADP + L-Methionine + L-Serine + 3 L-Alanine + 3 Glycine + L-Threonine + L-Cysteine + 2 L-Leucine + 4 L-Valine + L-Isoleucine | cytoplasm | - | - | -
r_PAS_chr3_1040_SP_degradation | 27 H2O + 27 ATP + PAS_chr3_1040_sp → 27 H+ + 27 Phosphate + 27 ADP + L-Methionine + 2 L-Serine + 4 L-Alanine + L-Aspartate + 2 Glycine + 2 L-Phenylalanine + L-Tyrosine + 2 L-Cysteine + L-Leucine + L-Valine + 2 L-Proline + 2 L-Isoleucine | cytoplasm | - | - | -
r_PAS_chr3_1088_subunit_degradation | 865 H2O + 865 ATP + PAS_chr3_1088_subunit → 865 H+ + 865 Phosphate + 24 L-Glutamine + 59 L-Glutamate + 865 ADP + 15 L-Methionine + 49 L-Serine + 28 L-Alanine + 37 L-Aspartate + 38 Glycine + 31 L-Asparagine + 40 L-Arginine + 4 L-Tryptophan + 23 L-Phenylalanine + 60 L-Lysine + 25 L-Tyrosine + 44 L-Threonine + 3 L-Cysteine + 74 L-Leucine + 13 L-Histidine + 44 L-Valine + 19 L-Proline + 37 L-Isoleucine | cytoplasm | - | - | -
r_PAS_chr3_1099_SP_degradation | 27 H2O + 27 ATP + PAS_chr3_1099_sp → 27 H+ + 27 Phosphate + 2 L-Glutamate + 27 ADP + L-Methionine + L-Serine + L-Alanine + L-Aspartate + 2 Glycine + L-Phenylalanine + 2 L-Lysine + L-Tyrosine + L-Threonine + 3 L-Leucine + L-Valine + 2 L-Proline + 2 L-Isoleucine | cytoplasm | - | - | -
r_PAS_chr3_1110_subunit_degradation | 642 H2O + 642 ATP + PAS_chr3_1110_subunit → 642 H+ + 642 Phosphate + 24 L-Glutamine + 27 L-Glutamate + 642 ADP + 11 L-Methionine + 29 L-Serine + 17 L-Alanine + 25 L-Aspartate + 39 Glycine + 30 L-Asparagine + 30 L-Arginine + 2 L-Tryptophan + 25 L-Phenylalanine + 40 L-Lysine + 13 L-Tyrosine + 24 L-Threonine + 7 L-Cysteine + 60 L-Leucine + 13 L-Histidine + 27 L-Valine + 12 L-Proline + 40 L-Isoleucine | cytoplasm | - | - | -
r_PAS_chr3_1111_subunit_degradation | 347 H2O + 347 ATP + PAS_chr3_1111_subunit → 347 H+ + 347 Phosphate + 15 L-Glutamine + 13 L-Glutamate + 347 ADP + 10 L-Methionine + 19 L-Serine + 15 L-Alanine + 14 L-Aspartate + 12 Glycine + 11 L-Asparagine + 17 L-Arginine + 4 L-Tryptophan + 6 L-Phenylalanine + 19 L-Lysine + 10 L-Tyrosine + 15 L-Threonine + 15 L-Cysteine + 28 L-Leucine + 5 L-Histidine + 12 L-Valine + 14 L-Proline + 14 L-Isoleucine | cytoplasm | - | - | -
r_PAS_chr3_1119_subunit_degradation | 169 H2O + 169 ATP + PAS_chr3_1119_subunit → 169 H+ + 169 Phosphate + 4 L-Glutamine + 10 L-Glutamate + 169 ADP + 3 L-Methionine + 16 L-Serine + 8 L-Alanine + 9 L-Aspartate + 2 Glycine + 6 L-Asparagine + 6 L-Arginine + L-Tryptophan + 5 L-Phenylalanine + 7 L-Lysine + 6 L-Tyrosine + 9 L-Threonine + 13 L-Leucine + L-Histidine + 6 L-Valine + 7 L-Proline + 12 L-Isoleucine | cytoplasm | - | - | -
r_PAS_chr3_1132_subunit_degradation | 564 H2O + 564 ATP + PAS_chr3_1132_subunit → 564 H+ + 564 Phosphate + 15 L-Glutamine + 31 L-Glutamate + 564 ADP + 10 L-Methionine + 30 L-Serine + 28 L-Alanine + 18 L-Aspartate + 24 Glycine + 17 L-Asparagine + 20 L-Arginine + 5 L-Tryptophan + 26 L-Phenylalanine + 28 L-Lysine + 20 L-Tyrosine + 22 L-Threonine + 9 L-Cysteine + 37 L-Leucine + 7 L-Histidine + 28 L-Valine + 28 L-Proline + 32 L-Isoleucine | cytoplasm | - | - | -
r_PAS_chr3_1133_subunit_degradation | 858 H2O + 858 ATP + PAS_chr3_1133_subunit → 858 H+ + 858 Phosphate + 28 L-Glutamine + 58 L-Glutamate + 858 ADP + 11 L-Methionine + 69 L-Serine + 32 L-Alanine + 26 L-Aspartate + 25 Glycine + 39 L-Asparagine + 27 L-Arginine + 7 L-Tryptophan + 30 L-Phenylalanine + 58 L-Lysine + 26 L-Tyrosine + 37 L-Threonine + 15 L-Cysteine + 55 L-Leucine + 12 L-Histidine + 38 L-Valine + 30 L-Proline + 38 L-Isoleucine | cytoplasm | - | - | -
r_PAS_chr3_1142_SP_degradation | 19 H2O + 19 ATP + PAS_chr3_1142_sp → 19 H+ + 19 Phosphate + L-Glutamine + 19 ADP + 2 L-Methionine + L-Serine + 2 L-Alanine + L-Tryptophan + 2 L-Phenylalanine + L-Threonine + L-Cysteine + 4 L-Isoleucine | cytoplasm | - | - | -
r_PAS_chr3_1162_SP_degradation | 27 H2O + 27 ATP + PAS_chr3_1162_sp → 27 H+ + 27 Phosphate + 27 ADP + L-Methionine + 2 L-Serine + 4 L-Alanine + Glycine + L-Asparagine + 3 L-Arginine + 2 L-Phenylalanine + L-Threonine + L-Leucine + 2 L-Valine + 3 L-Isoleucine | cytoplasm | - | - | -
r_PAS_chr3_1188_subunit_degradation | 499 H2O + 499 ATP + PAS_chr3_1188_subunit → 499 H+ + 499 Phosphate + 15 L-Glutamine + 21 L-Glutamate + 499 ADP + 5 L-Methionine + 31 L-Serine + 25 L-Alanine + 19 L-Aspartate + 27 Glycine + 22 L-Asparagine + 25 L-Arginine + 25 L-Phenylalanine + 24 L-Lysine + 19 L-Tyrosine + 19 L-Threonine + 26 L-Leucine + 8 L-Histidine + 31 L-Valine + 16 L-Proline + 27 L-Isoleucine | cytoplasm | - | - | -
r_PAS_chr3_1199_subunit_degradation | 236 H2O + 236 ATP + PAS_chr3_1199_subunit → 236 H+ + 236 Phosphate + 8 L-Glutamine + 9 L-Glutamate + 236 ADP + 4 L-Methionine + 15 L-Serine + 8 L-Alanine + 8 L-Aspartate + 14 Glycine + 8 L-Asparagine + 10 L-Arginine + L-Tryptophan + 5 L-Phenylalanine + 16 L-Lysine + 8 L-Tyrosine + 11 L-Threonine + 16 L-Leucine + 2 L-Histidine + 16 L-Valine + 16 L-Proline + 8 L-Isoleucine | cytoplasm | - | - | -
r_PAS_chr3_1201_SP_degradation | 27 H2O + 27 ATP + PAS_chr3_1201_sp → 27 H+ + 27 Phosphate + L-Glutamine + 3 L-Glutamate + 27 ADP + L-Methionine + 4 L-Alanine + L-Aspartate + 3 Glycine + L-Arginine + L-Phenylalanine + L-Lysine + L-Tyrosine + 2 L-Threonine + L-Leucine + L-Histidine | cytoplasm | - | - | -
r_PAS_chr3_1236_SP_degradation | 27 H2O + 27 ATP + PAS_chr3_1236_sp → 27 H+ + 27 Phosphate + 27 ADP + L-Methionine + 2 L-Alanine + 2 Glycine + L-Asparagine + 2 L-Phenylalanine + 2 L-Tyrosine + 4 L-Threonine + 5 L-Leucine + L-Valine + L-Isoleucine | cytoplasm | - | - | -
r_PAS_chr4_0011_subunit_degradation | 712 H2O + 712 ATP + PAS_chr4_0011_subunit → 712 H+ + 712 Phosphate + 21 L-Glutamine + 29 L-Glutamate + 712 ADP + 15 L-Methionine + 40 L-Serine + 49 L-Alanine + 11 L-Aspartate + 44 Glycine + 22 L-Asparagine + 17 L-Arginine + 8 L-Tryptophan + 43 L-Phenylalanine + 28 L-Lysine + 24 L-Tyrosine + 32 L-Threonine + 12 L-Cysteine + 53 L-Leucine + 3 L-Histidine + 35 L-Valine + 17 L-Proline + 46 L-Isoleucine | cytoplasm | - | - | -
r_PAS_chr4_0018_subunit_degradation | 143 H2O + 143 ATP + PAS_chr4_0018_subunit → 143 H+ + 143 Phosphate + 2 L-Glutamine + 7 L-Glutamate + 143 ADP + 4 L-Methionine + 5 L-Serine + 9 L-Alanine + 4 L-Aspartate + 13 Glycine + 4 L-Asparagine + 4 L-Arginine + L-Tryptophan + 3 L-Phenylalanine + 16 L-Lysine + 6 L-Tyrosine + 8 L-Threonine + 2 L-Cysteine + 8 L-Leucine + 3 L-Histidine + 4 L-Valine + 6 L-Proline + 2 L-Isoleucine | cytoplasm | - | - | -
r_PAS_chr4_0021_SP_degradation | 42 H2O + 42 ATP + PAS_chr4_0021_sp → 42 H+ + 42 Phosphate + 42 ADP + L-Methionine + 5 L-Serine + 2 L-Alanine + 4 Glycine + L-Asparagine + L-Arginine + 6 L-Phenylalanine + L-Lysine + L-Tyrosine + L-Threonine + 5 L-Leucine + L-Histidine + 2 L-Valine + L-Proline + L-Isoleucine | cytoplasm | - | - | -
r_PAS_chr4_0055_SP_degradation | 27 H2O + 27 ATP + PAS_chr4_0055_sp → 27 H+ + 27 Phosphate + 27 ADP + L-Methionine + 5 L-Serine + 2 L-Alanine + 3 Glycine + L-Asparagine + L-Lysine + 4 L-Leucine + L-Valine + L-Proline + 2 L-Isoleucine | cytoplasm | - | - | -
r_PAS_chr4_0063_SP_degradation | 27 H2O + 27 ATP + PAS_chr4_0063_sp → 27 H+ + 27 Phosphate + L-Glutamine + 2 L-Glutamate + 27 ADP + L-Methionine + L-Serine + L-Alanine + L-Aspartate + 2 Glycine + 2 L-Asparagine + 4 L-Lysine + 3 L-Threonine + L-Valine + L-Proline + L-Isoleucine | cytoplasm | - | - | -
r_PAS_chr4_0101_subunit_degradation | 864 H2O + 864 ATP + PAS_chr4_0101_subunit → 864 H+ + 864 Phosphate + 35 L-Glutamine + 41 L-Glutamate + 864 ADP + 11 L-Methionine + 55 L-Serine + 36 L-Alanine + 42 L-Aspartate + 31 Glycine + 21 L-Asparagine + 44 L-Arginine + 7 L-Tryptophan + 32 L-Phenylalanine + 39 L-Lysine + 25 L-Tyrosine + 35 L-Threonine + 8 L-Cysteine + 70 L-Leucine + 17 L-Histidine + 42 L-Valine + 41 L-Proline + 34 L-Isoleucine | cytoplasm | - | - | -
r_PAS_chr4_0111_SP_degradation | 27 H2O + 27 ATP + PAS_chr4_0111_sp → 27 H+ + 27 Phosphate + 27 ADP + L-Methionine + 4 L-Serine + L-Alanine + 3 L-Aspartate + Glycine + L-Phenylalanine + L-Lysine + L-Threonine + L-Leucine + 3 L-Histidine + 2 L-Proline + 2 L-Isoleucine | cytoplasm | - | - | -
r_PAS_chr4_0120_subunit_degradation | 375 H2O + 375 ATP + PAS_chr4_0120_subunit → 375 H+ + 375 Phosphate + 10 L-Glutamine + 21 L-Glutamate + 375 ADP + 6 L-Methionine + 17 L-Serine + 21 L-Alanine + 16 L-Aspartate + 14 Glycine + 7 L-Asparagine + 21 L-Arginine + 4 L-Tryptophan + 18 L-Phenylalanine + 18 L-Lysine + 13 L-Tyrosine + 19 L-Threonine + 2 L-Cysteine + 20 L-Leucine + 6 L-Histidine + 24 L-Valine + 23 L-Proline + 10 L-Isoleucine | cytoplasm | - | - | -
r_PAS_chr4_0122_subunit_degradation | 630 H2O + 630 ATP + PAS_chr4_0122_subunit → 630 H+ + 630 Phosphate + 21 L-Glutamine + 23 L-Glutamate + 630 ADP + 13 L-Methionine + 34 L-Serine + 33 L-Alanine + 33 L-Aspartate + 41 Glycine + 21 L-Asparagine + 23 L-Arginine + 2 L-Tryptophan + 27 L-Phenylalanine + 36 L-Lysine + 21 L-Tyrosine + 21 L-Threonine + 4 L-Cysteine + 48 L-Leucine + 8 L-Histidine + 31 L-Valine + 16 L-Proline + 30 L-Isoleucine | cytoplasm | - | - | -